R_bromii_L263 (cumbof/muODE): NAD de novo biosynthesis III
Organism: an organism or community that the file does not name
6 reactions and 3 genes.

1. ATP:nicotinamide-nucleotide adenylyltransferase (rxn00105_c0), EC 2.7.7.18
   ATP + Nicotinamide ribonucleotide <=> PPi + NAD  (cytosol)
   KEGG R00137; MetaNetX MNXR95841

2. glycerone phosphate:iminosuccinate alkyltransferase (cyclizing) (rxn02988_c0), EC 2.5.1.72
   Iminoaspartate + Glycerone-phosphate => 2 H2O + Phosphate + Quinolinate  (cytosol)
   Genes: NZ_DS480326_1_141
   KEGG R04292; MetaNetX MNXR103400

3. Nicotinate-nucleotide:pyrophosphate phosphoribosyltransferase (carboxylating) (rxn02402_c0), EC 2.4.2.19
   H+ + PRPP + Quinolinate => PPi + CO2 + Nicotinate ribonucleotide  (cytosol)
   Genes: NZ_DS480318_1_74
   KEGG R03348; MetaNetX MNXR101980

4. ATP:nicotinamide-nucleotide adenylyltransferase (rxn02155_c0), EC 2.7.7.18
   ATP + Nicotinate ribonucleotide <=> PPi + Deamido-NAD  (cytosol)
   KEGG R03005; MetaNetX MNXR101978

5. deamido-NAD+:ammonia ligase (AMP-forming) (rxn00138_c0), EC 6.3.5.1
   ATP + NH3 + Deamido-NAD => PPi + 2 H+ + NAD + AMP  (cytosol)
   Genes: NZ_DS480322_1_93
   KEGG R00189; MetaNetX MNXR101897

6. Deamido-NAD+:L-glutamine amido-ligase (AMP-forming) (rxn00190_c0), EC 6.3.5.1
   H2O + ATP + L-Glutamine + Deamido-NAD => PPi + 2 H+ + NAD + L-Glutamate + AMP  (cytosol)
   Genes: NZ_DS480322_1_93
   KEGG R00257; MetaNetX MNXR97678